AGORA2 Escherichia coli 95 1288: Drug metabolism
Organism: Escherichia coli 95 1288
184 reactions and 5 genes.

1. 1-hydroxy S-ibuprofen beta-glucuronidase
   1-hydroxy S-ibuprofen-glucuronide + H2O -> 1-hydroxy S-ibuprofen + D-glucuronate + H+  (cytosol)
   Genes: 1005407.3.1899_56.peg or 1005407.3.1900_56.peg

2. 1-OH-midazolam-glucuronide beta-glucuronidase
   1-OH-midazolam-glucuronide + H2O -> 1-OH-midazolam + D-glucuronate  (cytosol)
   Genes: 1005407.3.1899_56.peg or 1005407.3.1900_56.peg

3. 2-hydroxy-atorvastatin-acyl-glucuronide beta-glucuronidase
   2-hydroxy-atorvastatin-acyl-glucuronide + H2O -> 2-hydroxy-atorvastatin-acid / ortho-hydroxy-atorvastatin acid + D-glucuronate + H+  (cytosol)
   Genes: 1005407.3.1899_56.peg or 1005407.3.1900_56.peg

4. 2-hydroxy-atorvastatin-lactone-glucuronide beta-glucuronidase
   2-hydroxy-atorvastatin-lactone-glucuronide + H2O -> 2-hydroxy-atorvastatin-lactone / ortho-hydroxy-atorvastatin lactone + D-glucuronate  (cytosol)
   Genes: 1005407.3.1899_56.peg or 1005407.3.1900_56.peg

5. 2-hydroxy-S-ibuprofen beta-glucuronidase
   2-hydroxy S-ibuprofen-glucuronide + H2O -> 2-hydroxy-S-ibuprofen + D-glucuronate + H+  (cytosol)
   Genes: 1005407.3.1899_56.peg or 1005407.3.1900_56.peg

6. 2-Hydroxy Carbamazepine Glucuronide beta-glucuronidase
   2-Hydroxy Carbamazepine Glucuronide + H2O -> 2-Hydroxycarbamazepine + D-glucuronate  (cytosol)
   Genes: 1005407.3.1899_56.peg or 1005407.3.1900_56.peg

7. 2-Hydroxymetronidazole Glucuronide beta-glucuronidase
   2-Hydroxymetronidazole Glucuronide + H2O -> 2-Hydroxymetronidazole + D-glucuronate  (cytosol)
   Genes: 1005407.3.1899_56.peg or 1005407.3.1900_56.peg

8. 3-hydroxy S-ibuprofen beta-glucuronidase
   3-hydroxy S-ibuprofen-glucuronide + H2O -> 3-hydroxy S-ibuprofen + D-glucuronate + H+  (cytosol)
   Genes: 1005407.3.1899_56.peg or 1005407.3.1900_56.peg

9. 3-Hydroxy Carbamazepine Glucuronide beta-glucuronidase
   3-Hydroxy Carbamazepine Glucuronide + H2O -> 3-Hydroxycarbamazepine + D-glucuronate  (cytosol)
   Genes: 1005407.3.1899_56.peg or 1005407.3.1900_56.peg

10. 3-Hydroxydesloratadine Glucuronide beta-glucuronidase
   3-Hydroxydesloratadine Glucuronide + H2O -> 3-Hydroxydesloratadine + D-glucuronate  (cytosol)
   Genes: 1005407.3.1899_56.peg or 1005407.3.1900_56.peg

11. 3-Hydroxy N-Desethylamiodarone Glucuronide (3-Hydroxy_MDEA_Glc) (M15) beta-glucuronidase
   3-Hydroxy N-Desethylamiodarone Glucuronide (3-Hydroxy_MDEA_Glc) (M15) + H2O -> 3-Hydroxy N-Desethylamiodarone (3-Hydroxy_MDEA) (M8) + D-glucuronate  (cytosol)
   Genes: 1005407.3.1899_56.peg or 1005407.3.1900_56.peg

12. 3-Hydroxymorphinan O-Glucuronide beta-glucuronidase
   3-Hydroxymorphinan O-Glucuronide + H2O -> 3-Hydroxymorphinan + D-glucuronate  (cytosol)
   Genes: 1005407.3.1899_56.peg or 1005407.3.1900_56.peg

13. 4-Dehydroxytempol 1-O-Glucuronide beta-glucuronidase
   4-Dehydroxytempol 1-O-Glucuronide + H2O -> 4-Dehydroxytempol + D-glucuronate + H+  (cytosol)
   Genes: 1005407.3.1899_56.peg or 1005407.3.1900_56.peg

14. 4-OH-midazolam-glucuronide beta-glucuronidase
   4-OH-midazolam-glucuronide + H2O -> 4-OH-midazolam + D-glucuronate  (cytosol)
   Genes: 1005407.3.1899_56.peg or 1005407.3.1900_56.peg

15. 4-Hydroxydiclofenac Glucuronide beta-glucuronidase
   4-Hydroxydiclofenac Glucuronide + H2O -> 4-Hydroxydiclofenac + D-glucuronate + H+  (cytosol)
   Genes: 1005407.3.1899_56.peg or 1005407.3.1900_56.peg

16. 4-Hydroxybenzyl Ketoprofen Glucuronide beta-glucuronidase
   4-Hydroxybenzyl Ketoprofen Glucuronide + H2O -> 4-Hydroxybenzyl Ketoprofen + D-glucuronate + H+  (cytosol)
   Genes: 1005407.3.1899_56.peg or 1005407.3.1900_56.peg

17. 4-Hydroxy Levamisole Glucuronide beta-glucuronidase
   4-Hydroxy Levamisole Glucuronide + H2O -> 4-Hydroxy Levamisole (M1) + D-glucuronate  (cytosol)
   Genes: 1005407.3.1899_56.peg or 1005407.3.1900_56.peg

18. 4-Hydroxymethamphetamine Glucuronide beta-glucuronidase
   4-Hydroxymethamphetamine Glucuronide + H2O -> 4-Hydroxymethamphetamine + D-glucuronate + H+  (cytosol)
   Genes: 1005407.3.1899_56.peg or 1005407.3.1900_56.peg

19. 4-Hydroxypropranolol Glucuronide beta-glucuronidase
   4-Hydroxypropranolol Glucuronide + H2O -> 4-Hydroxypropanolol + D-glucuronate  (cytosol)
   Genes: 1005407.3.1899_56.peg or 1005407.3.1900_56.peg

20. 4-Hydroxy Triazolam Glucuronide beta-glucuronidase
   4-Hydroxy Triazolam Glucuronide + H2O -> 4-Hydroxytriazolam + D-glucuronate  (cytosol)
   Genes: 1005407.3.1899_56.peg or 1005407.3.1900_56.peg

21. 4-Hydroxyvoriconazole Glucuronide beta-glucuronidase
   4-Hydroxyvoriconazole Glucuronide + H2O -> 4-Hydroxyvoriconazole + D-glucuronate + H+  (cytosol)
   Genes: 1005407.3.1899_56.peg or 1005407.3.1900_56.peg

22. 5-hydroxy-fluvastatin-glucuronide beta-glucuronidase
   5-hydroxy-fluvastatin-glucuronide + H2O -> 5-hydroxy-fluvastatin + D-glucuronate  (cytosol)
   Genes: 1005407.3.1899_56.peg or 1005407.3.1900_56.peg

23. 5-Hydroxy-Sulfapyridine-O-Glucuronide beta-glucuronidase
   5-Hydroxy-Sulfapyridine-O-Glucuronide + H2O -> 5-Hydroxy-Sulfapyridine + D-glucuronate + H+  (cytosol)
   Genes: 1005407.3.1899_56.peg or 1005407.3.1900_56.peg

24. 6-beta-OH-gliclazide-glucuronide beta-glucuronidase
   6-beta-OH-gliclazide-glucuronide + H2O -> 6-beta-OH-gliclazide + D-glucuronate  (cytosol)
   Genes: 1005407.3.1899_56.peg or 1005407.3.1900_56.peg

25. 6-hydroxy-fluvastatin-glucuronide beta-glucuronidase
   6-hydroxy-fluvastatin-glucuronide + H2O -> 6-hydroxy-fluvastatin + D-glucuronate  (cytosol)
   Genes: 1005407.3.1899_56.peg or 1005407.3.1900_56.peg

26. 7-beta-OH-gliclazide beta-glucuronidase
   7-beta-OH-gliclazide-glucuronide + H2O -> 7-beta-OH-gliclazide + D-glucuronate  (cytosol)
   Genes: 1005407.3.1899_56.peg or 1005407.3.1900_56.peg

27. 7-hydroxy-Efavirenz Glucuronide beta-glucuronidase
   7-hydroxy-Efavirenz Glucuronide + H2O -> 7-hydroxy-Efavirenz + D-glucuronate + H+  (cytosol)
   Genes: 1005407.3.1899_56.peg or 1005407.3.1900_56.peg

28. 8 14-Dihydroxyefavirenz Glucuronide beta-glucuronidase
   8,14-Dihydroxyefavirenz Glucuronide + H2O -> 8,14-Dihydroxyefavirenz + D-glucuronate + H+  (cytosol)
   Genes: 1005407.3.1899_56.peg or 1005407.3.1900_56.peg

29. 8-hydroxy-Efavirenz Glucuronide beta-glucuronidase
   8-hydroxy-Efavirenz Glucuronide + H2O -> 8-hydroxy-Efavirenz + D-glucuronate + H+  (cytosol)
   Genes: 1005407.3.1899_56.peg or 1005407.3.1900_56.peg

30. 5-aminosalicylic acid acetylation
   5-Aminosalicylic Acid (Mesalamine) + Acetyl-CoA -> N-Acetyl-5-Aminosalicylic Acid + CoA  (cytosol)
   Genes: 1005407.3.1735_48.peg or 1005407.3.1736_48.peg

31. Acetaminophen glucuronide beta-glucuronidase
   Acetaminophen glucuronide + H2O -> acetaminophen/ paracetamol + D-glucuronate  (cytosol)
   Genes: 1005407.3.1899_56.peg or 1005407.3.1900_56.peg

32. Acetaminophen Glucuronide beta-glucuronidase
   Acetaminophen Glucuronide + H2O -> acetaminophen/ paracetamol + D-glucuronate  (cytosol)
   Genes: 1005407.3.1899_56.peg or 1005407.3.1900_56.peg

33. Acetyl 4-Aminobenzoylglycine Glucuronide beta-glucuronidase
   Acetyl 4-Aminobenzoylglycine Glucuronide + H2O -> Acetyl 4-Aminobenzoylglycine + D-glucuronate  (cytosol)
   Genes: 1005407.3.1899_56.peg or 1005407.3.1900_56.peg

34. Glycerone Phosphate Phosphohydrolase (Fostamatinib), periplasmatic
   O2 [periplasm] + R788 (Fostamatinib) [periplasm] -> CO2 [periplasm] + H+ [cytosol] + phosphate [cytosol] + R406 [periplasm]

35. 4-Hydroxyalprazolam Glucuronide beta-glucuronidase
   4-Hydroxyalprazolam Glucuronide + H2O -> 4-Hydroxyalprazolam + D-glucuronate  (cytosol)
   Genes: 1005407.3.1899_56.peg or 1005407.3.1900_56.peg

36. Alpha-Hydroxyalprazolam Glucuronide beta-glucuronidase
   Alpha-Hydroxyalprazolam Glucuronide + H2O -> Alpha-Hydroxyalprazolam + D-glucuronate  (cytosol)
   Genes: 1005407.3.1899_56.peg or 1005407.3.1900_56.peg

37. Desmethylalfentanil Glucuronide (AM14 Glucuronide) beta-glucuronidase
   Desmethylalfentanil Glucuronide (AM14 Glucuronide) + H2O -> Desmethylalfentanil (AM14) + D-glucuronate + H+  (cytosol)
   Genes: 1005407.3.1899_56.peg or 1005407.3.1900_56.peg

38. AM1c-glucuronide (cyclosporine) beta-glucuronidase
   AM1c-glucuronide (cyclosporine) + H2O -> AM1c (cyclosporine) + D-glucuronate  (cytosol)
   Genes: 1005407.3.1899_56.peg or 1005407.3.1900_56.peg

39. N-(4-Hydroxyphenyl)Propanamide Glucuronide (AM5 Glucuronide) beta-glucuronidase
   N-(4-Hydroxyphenyl)Propanamide Glucuronide (AM5 Glucuronide) + H2O -> N-(4-Hydroxyphenyl)Propanamide (AM5) + D-glucuronate + H+  (cytosol)
   Genes: 1005407.3.1899_56.peg or 1005407.3.1900_56.peg

40. Desmethylnoralfentanil Glucuronide (AM6 Glucuronide) beta-glucuronidase
   Desmethylnoralfentanil Glucuronide (AM6 Glucuronide) + H2O -> Desmethylnoralfentanil (AM6) + D-glucuronate + H+  (cytosol)
   Genes: 1005407.3.1899_56.peg or 1005407.3.1900_56.peg

41. Carboxylamiodarone Glucuronide (M19) beta-glucuronidase
   Carboxylamiodarone Glucuronide (M19) + H2O -> Carboxylamiodarone (M12) + D-glucuronate + H+  (cytosol)
   Genes: 1005407.3.1899_56.peg or 1005407.3.1900_56.peg

42. Amiodarone Glucuronide (M16) beta-glucuronidase
   Amiodarone Glucuronide (M16) + H2O -> Amiodarone + D-glucuronate + H+  (cytosol)
   Genes: 1005407.3.1899_56.peg or 1005407.3.1900_56.peg

43. Amantadine M6 Glucuronide beta-glucuronidase
   Amantadine M6 Glucuronide + H2O -> Oxidation Product Of M3 M6 + D-glucuronate  (cytosol)
   Genes: 1005407.3.1899_56.peg or 1005407.3.1900_56.peg

44. 4-Aminobenzoylglycine Glucuronide beta-glucuronidase
   4-Aminobenzoylglycine Glucuronide + H2O -> 4-Aminobenzoylglycine + D-glucuronate  (cytosol)
   Genes: 1005407.3.1899_56.peg or 1005407.3.1900_56.peg

45. atorvastatin-acyl-glucuronide / G2 beta-glucuronidase
   atorvastatin-acyl-glucuronide / G2 -> atorvastatin-lactone + D-glucuronate  (cytosol)
   Genes: 1005407.3.1899_56.peg or 1005407.3.1900_56.peg

46. atorvastatin-ether-glucuronide -G1 beta-glucuronidase
   atorvastatin-ether-glucuronide -G1 + 2 H2O -> atorvastatin-acid + 2 D-glucuronate  (cytosol)
   Genes: 1005407.3.1899_56.peg or 1005407.3.1900_56.peg

47. atorvastatin-lactone-ether-glucuronide / G3 beta-glucuronidase
   atorvastatin-lactone-ether-glucuronide / G3 + H2O -> atorvastatin-lactone + D-glucuronate  (cytosol)
   Genes: 1005407.3.1899_56.peg or 1005407.3.1900_56.peg

48. Bis-(P-Hydroxy-Phenyl)-Pyridyl-2-Methane Glucuronide beta-glucuronidase
   Bis-(P-Hydroxy-Phenyl)-Pyridyl-2-Methane Glucuronide + H2O -> (Bis-(P-Hydroxyphenyl)-Pyridyl-2-Methane + D-glucuronate + H+  (cytosol)
   Genes: 1005407.3.1899_56.peg or 1005407.3.1900_56.peg

49. BILR M10 beta-glucuronidase
   BILR M10 + H2O -> BILR 355 + D-glucuronate + H+  (cytosol)
   Genes: 1005407.3.1899_56.peg or 1005407.3.1900_56.peg

50. BILR M12 beta-glucuronidase
   BILR M12 + H2O -> BILR M7 + D-glucuronate + H+  (cytosol)
   Genes: 1005407.3.1899_56.peg or 1005407.3.1900_56.peg

51. BILR M15 beta-glucuronidase
   BILR M15 + H2O -> BILR M14 + D-glucuronate + H+  (cytosol)
   Genes: 1005407.3.1899_56.peg or 1005407.3.1900_56.peg

52. BILR M16 beta-glucuronidase
   BILR M16 + H2O -> BILR 355 + D-glucuronate + H+  (cytosol)
   Genes: 1005407.3.1899_56.peg or 1005407.3.1900_56.peg

53. Bosentan Glucuronide beta-glucuronidase
   Bosentan Glucuronide + H2O -> Bosentan + D-glucuronate + H+  (cytosol)
   Genes: 1005407.3.1899_56.peg or 1005407.3.1900_56.peg

54. Benzoic Acid Glucuronide beta-glucuronidase
   Benzoic Acid Glucuronide + H2O -> benzoate + D-glucuronate + H+  (cytosol)
   Genes: 1005407.3.1899_56.peg or 1005407.3.1900_56.peg

55. Chloramphenicol Microbiota nitroreduction, periplasmatic
   Chloramphenicol [periplasm] + H+ [cytosol] + NADPH [cytosol] <-> H2O [cytosol] + NADP+ [cytosol] + Nitrosochloramphenicol [periplasm]

56. S-carboxy ibuprofen beta-glucuronidase
   S-carboxy ibuprofen glucuronide + H2O -> S-carboxy ibuprofen + D-glucuronate + H+  (cytosol)
   Genes: 1005407.3.1899_56.peg or 1005407.3.1900_56.peg

57. Carbamazepine Glucuronide beta-glucuronidase
   Carbamazepine Glucuronide + H2O -> Carbamazepine + D-glucuronate  (cytosol)
   Genes: 1005407.3.1899_56.peg or 1005407.3.1900_56.peg

58. Cytochrome Cbb3 oxidase (Ubiquinol), periplasmatic
   4 H+ [cytosol] + 0.5 O2 [cytosol] + Ubiquinol-8 [cytosol] -> H2O [cytosol] + 4 H+ [periplasm] + Ubiquinone-8 [cytosol]

59. CD6168 Glucuronide beta-glucuronidase
   CD6168 Glucuronide + H2O -> CD6168 + D-glucuronate + 2 H+  (cytosol)
   Genes: 1005407.3.1899_56.peg or 1005407.3.1900_56.peg

60. Chloramphenicol 3-Glucuronide beta-glucuronidase
   Chloramphenicol 3-Glucuronide + H2O -> Chloramphenicol + D-glucuronate  (cytosol)
   Genes: 1005407.3.1899_56.peg or 1005407.3.1900_56.peg

61. Carboxycelecoxib Glucuronide beta-glucuronidase
   Carboxycelecoxib Glucuronide + H2O -> Carboxycelecoxib + D-glucuronate + H+  (cytosol)
   Genes: 1005407.3.1899_56.peg or 1005407.3.1900_56.peg

62. Celecoxib Glucuronide beta-glucuronidase
   Celecoxib Glucuronide + H2O -> Celecoxib + D-glucuronate  (cytosol)
   Genes: 1005407.3.1899_56.peg or 1005407.3.1900_56.peg

63. Clopidogrel Acyl-Beta-D-Glucuronide beta-glucuronidase
   Clopidogrel Acyl-Beta-D-Glucuronide + H2O -> Clopidogrel Carboxylic Acid + D-glucuronate  (cytosol)
   Genes: 1005407.3.1899_56.peg or 1005407.3.1900_56.peg

64. cerivastatin-M1-glucuronide beta-glucuronidase
   cerivastatin-M1-glucuronide + H2O -> cerivastatin-M1 + D-glucuronate  (cytosol)
   Genes: 1005407.3.1899_56.peg or 1005407.3.1900_56.peg

65. cerivastatin-M23-glucuronide beta-glucuronidase
   cerivastatin-M23-glucuronide + H2O -> cerivastatin-M23 + D-glucuronate  (cytosol)
   Genes: 1005407.3.1899_56.peg or 1005407.3.1900_56.peg

66. Clonazepam Microbiota nitroreduction, periplasmatic
   Clonazepam [periplasm] + 3 H+ [cytosol] + 3 NADPH [cytosol] <-> 7-Aminoclonazepam [periplasm] + 2 H2O [cytosol] + 3 NADP+ [cytosol]

67. Deaminated Amiodarone Glucuronide (M14) beta-glucuronidase
   Deaminated Amiodarone Glucuronide (M14) + H2O -> Deaminated Amiodarone (M5) + D-glucuronate  (cytosol)
   Genes: 1005407.3.1899_56.peg or 1005407.3.1900_56.peg

68. Diclofenac Acyl Glucuronide beta-glucuronidase
   Diclofenac Acyl Glucuronide + H2O -> Diclofenac + D-glucuronate + H+  (cytosol)
   Genes: 1005407.3.1899_56.peg or 1005407.3.1900_56.peg

69. Di-N-Desethylamiodarone Glucuronide Conjugate (DDEA_Glc) beta-glucuronidase
   Di-N-Desethylamiodarone Glucuronide Conjugate (DDEA_Glc) + H2O -> Di-N-Desethylamiodarone (DDEA) + D-glucuronate  (cytosol)
   Genes: 1005407.3.1899_56.peg or 1005407.3.1900_56.peg

70. Desmethylastemozole Glucuronide beta-glucuronidase
   Desmethylastemozole Glucuronide + H2O -> Desmethylastemizole + D-glucuronate  (cytosol)
   Genes: 1005407.3.1899_56.peg or 1005407.3.1900_56.peg

71. Digoxin 16-Glucuronide beta-glucuronidase
   Digoxin 16-Glucuronide + H2O -> Digoxin + D-glucuronate + H+  (cytosol)
   Genes: 1005407.3.1899_56.peg or 1005407.3.1900_56.peg

72. Deleobuvir Glucuronide beta-glucuronidase
   Deleobuvir Glucuronide + H2O -> Deleobuvir + D-glucuronate + 2 H+  (cytosol)
   Genes: 1005407.3.1899_56.peg or 1005407.3.1900_56.peg

73. Donepezil Metabolite M11 beta-glucuronidase
   Donepezil Metabolite M11 + H2O -> 6-O-Desmethyldonepezil + D-glucuronate  (cytosol)
   Genes: 1005407.3.1899_56.peg or 1005407.3.1900_56.peg

74. Donepezil Metabolite M12 beta-glucuronidase
   Donepezil Metabolite M12 + H2O -> 5-O-Desmethyl Donepezil + D-glucuronate  (cytosol)
   Genes: 1005407.3.1899_56.peg or 1005407.3.1900_56.peg

75. Donepezil Metabolite M13 beta-glucuronidase
   Donepezil Metabolite M13 + H2O -> Donepezil Metabolite M9 + D-glucuronate  (cytosol)
   Genes: 1005407.3.1899_56.peg or 1005407.3.1900_56.peg

76. Donepezil Metabolite M14 beta-glucuronidase
   Donepezil Metabolite M14 + H2O -> Donepezil Metabolite M9 + D-glucuronate  (cytosol)
   Genes: 1005407.3.1899_56.peg or 1005407.3.1900_56.peg

77. Etravarine Dihydroxylated Glucuronide beta-glucuronidase
   Etravarine Dihydroxylated Glucuronide + H2O -> Etravarine Dihydroxylated (M4, M5, M6) + D-glucuronate + H+  (cytosol)
   Genes: 1005407.3.1899_56.peg or 1005407.3.1900_56.peg

78. Dihydroxyvoriconazole Glucuronide beta-glucuronidase
   Dihydroxyvoriconazole Glucuronide + H2O -> Dihydroxyvoriconazole + D-glucuronate + H+  (cytosol)
   Genes: 1005407.3.1899_56.peg or 1005407.3.1900_56.peg

79. Dextrorphan O-Glucuronide beta-glucuronidase
   Dextrorphan O-Glucuronide + H2O -> Dextrorphan + D-glucuronate + H+  (cytosol)
   Genes: 1005407.3.1899_56.peg or 1005407.3.1900_56.peg

80. Efavirenz Glucuronide beta-glucuronidase
   Efavirenz Glucuronide + H2O -> Efavirenz + D-glucuronate + H+  (cytosol)
   Genes: 1005407.3.1899_56.peg or 1005407.3.1900_56.peg

81. Eltrombopag Glucuronide (M2) beta-glucuronidase
   Eltrombopag Glucuronide (M2) + H2O -> Eltrombopag + D-glucuronate + H+  (cytosol)
   Genes: 1005407.3.1899_56.peg or 1005407.3.1900_56.peg

82. Eltrombopag M4 (Glucuronide Conjugate) beta-glucuronidase
   Eltrombopag M4 (Glucuronide Conjugate) + H2O -> D-glucuronate + H+ + Sb_Y (Intermediate Of M4)  (cytosol)
   Genes: 1005407.3.1899_56.peg or 1005407.3.1900_56.peg

83. Estradiol-17-glucuronide beta-glucuronidase
   17beta-estradiol 3-glucosiduronic acid + H2O -> Estradiol c + D-glucuronate + H+  (cytosol)
   Genes: 1005407.3.1899_56.peg or 1005407.3.1900_56.peg

84. Estriol-16-glucuronide beta-glucuronidase
   16-Glucuronide-estriol + H2O -> Estriol c + D-glucuronate + H+  (cytosol)
   Genes: 1005407.3.1899_56.peg or 1005407.3.1900_56.peg

85. Estrone-3-glucuronide beta-glucuronidase
   estrone 3-glucosiduronic acid + H2O -> Estrone cytosol + D-glucuronate + H+  (cytosol)
   Genes: 1005407.3.1899_56.peg or 1005407.3.1900_56.peg

86. Ezetimibe Glucuronide beta-glucuronidase
   Ezetimibe Glucuronide + H2O -> Ezetimibe + D-glucuronate  (cytosol)
   Genes: 1005407.3.1899_56.peg or 1005407.3.1900_56.peg

87. Cytosine Deaminase (5-Fluorocytosine)
   5-Fluorocytosine + H2O + H+ -> 5-Fluorouracil + Ammonium  (cytosol)
   Genes: 1005407.3.355.peg

88. Cytosine Deaminase (5-Fluorocytosine), periplasmatic
   5-Fluorocytosine + H2O + H+ -> 5-Fluorouracil + Ammonium  (periplasm)

89. fluvstatin-glucuronide beta-glucuronidase
   fluvstatin-glucuronide + H2O -> fluvastatin + D-glucuronate  (cytosol)
   Genes: 1005407.3.1899_56.peg or 1005407.3.1900_56.peg

90. des-isopropyl-dihydro-fluvastatin-tetranor-glucuronide beta-glucuronidase
   des-isopropyl-dihydro-fluvastatin-tetranor-glucuronide + H2O -> des-isopropyl-dihydro-fluvastatin-tetranor + D-glucuronate  (cytosol)
   Genes: 1005407.3.1899_56.peg or 1005407.3.1900_56.peg

91. Galantamine Glucuronide beta-glucuronidase
   Galantamine Glucuronide + H2O -> D-glucuronate + Galantamine  (cytosol)
   Genes: 1005407.3.1899_56.peg or 1005407.3.1900_56.peg

92. Gemfibrozil 1-O-Beta-Glucuronide beta-glucuronidase
   Gemfibrozil 1-O-Beta-Glucuronide + H2O -> D-glucuronate + Gemfibrozil + H+  (cytosol)
   Genes: 1005407.3.1899_56.peg or 1005407.3.1900_56.peg

93. M3 Glucuronide beta-glucuronidase
   M3 Glucuronide + H2O -> D-glucuronate + Gemfibrozil M3 (Benzoic Acid Metabolite) + H+  (cytosol)
   Genes: 1005407.3.1899_56.peg or 1005407.3.1900_56.peg

94. M2 Glucuronide beta-glucuronidase
   M2 Glucuronide + H2O -> D-glucuronate + Gemfibrozil M2 (Benzyl Alcohol Metabolite) + H+  (cytosol)
   Genes: 1005407.3.1899_56.peg or 1005407.3.1900_56.peg

95. M1 Glucuronide beta-glucuronidase
   M1 Glucuronide + H2O -> D-glucuronate + Gemfibrozil M1 (4-Ring Hydroxylated Metabolite) + H+  (cytosol)
   Genes: 1005407.3.1899_56.peg or 1005407.3.1900_56.peg

96. glucuronide-thiomethyl-acetaminophen conjugate beta-glucuronidase
   glucuronide-thiomethyl-acetaminophen conjugate + H2O -> D-glucuronate + thiomethyl-conjugate-acetaminophen  (cytosol)
   Genes: 1005407.3.1899_56.peg or 1005407.3.1900_56.peg

97. H+/K+ Gastric/Non-Gastric P-ATPase And ABC ATPase, periplasmatic, EC 3.6.3.10, 3.6.3.12
   ATP [cytosol] + H2O [cytosol] + potassium [periplasm] -> ADP [cytosol] + H+ [periplasm] + potassium [cytosol] + phosphate [cytosol]

98. Hesperetin 3 7-Diglucuronide beta-glucuronidase
   H2O + Hesperetin 3,7-Diglucuronide -> D-glucuronate + Hesperetin 7-O-Glucuronide (Aglycone Of Hesperidin)  (cytosol)
   Genes: 1005407.3.1899_56.peg or 1005407.3.1900_56.peg

99. Hesperetin 7-O-Glucuronide (Aglycone Of Hesperidin) beta-glucuronidase
   H2O + Hesperetin 7-O-Glucuronide (Aglycone Of Hesperidin) -> D-glucuronate + Hesperetin  (cytosol)
   Genes: 1005407.3.1899_56.peg or 1005407.3.1900_56.peg

100. Hesperetin 3 7-Diglucuronide beta-glucuronidase
   H2O + Hesperetin 3,7-Diglucuronide -> D-glucuronate + Hesperetin 3-O-Glucuronide (Aglycone Of Hesperidin)  (cytosol)
   Genes: 1005407.3.1899_56.peg or 1005407.3.1900_56.peg

101. Hesperetin 3-O-Glucuronide (Aglycone Of Hesperidin) beta-glucuronidase
   H2O + Hesperetin 3-O-Glucuronide (Aglycone Of Hesperidin) -> D-glucuronate + Hesperetin  (cytosol)
   Genes: 1005407.3.1899_56.peg or 1005407.3.1900_56.peg

102. Hesperetin 3-O-Glucuronide 7-Sulfate beta-glucuronidase
   H2O + Hesperetin 3-O-Glucuronide 7-Sulfate -> D-glucuronate + H+ + Hesperetin 7-O-Sulfate  (cytosol)
   Genes: 1005407.3.1899_56.peg or 1005407.3.1900_56.peg

103. Hesperetin 7-O-Glucuronide 3-Sulfate beta-glucuronidase
   H2O + Hesperetin 7-O-Glucuronide 3-Sulfate -> D-glucuronate + H+ + Hesperetin 3-O-Sulfate  (cytosol)
   Genes: 1005407.3.1899_56.peg or 1005407.3.1900_56.peg

104. ibuprofen acyl glucuronide beta-glucuronidase
   H2O + ibuprofen acyl glucuronide -> D-glucuronate + H+ + ibuprofen-S  (cytosol)
   Genes: 1005407.3.1899_56.peg or 1005407.3.1900_56.peg

105. Indomethacin Glucuronide beta-glucuronidase
   H2O + Indomethacin Glucuronide -> D-glucuronate + H+ + Indomethacin  (cytosol)
   Genes: 1005407.3.1899_56.peg or 1005407.3.1900_56.peg

106. Indanyl Glucuronide M1 beta-glucuronidase
   H2O + Indanyl Glucuronide M1 -> D-glucuronate + H+ + Indinavir  (cytosol)
   Genes: 1005407.3.1899_56.peg or 1005407.3.1900_56.peg

107. 5-aminosalicylic acid acetylation
   Acetyl-CoA + Isoniazid <-> N-Acetylisoniazid + CoA  (cytosol)
   Genes: 1005407.3.1735_48.peg or 1005407.3.1736_48.peg

108. Isosorbide 5-Mononitrate 2-Beta-D-Glucuronide beta-glucuronidase
   H2O + Isosorbide 5-Mononitrate 2-Beta-D-Glucuronide -> D-glucuronate + Isosorbide 5-Mononitrate  (cytosol)
   Genes: 1005407.3.1899_56.peg or 1005407.3.1900_56.peg

109. Ketoprofen Glucuronide beta-glucuronidase
   H2O + Ketoprofen Glucuronide -> D-glucuronate + H+ + Ketoprofen (2-(3-Benzoylphenyl)Propionic Acid)  (cytosol)
   Genes: 1005407.3.1899_56.peg or 1005407.3.1900_56.peg

110. Losartan-N1-glucuronide beta-glucuronidase
   H2O + Losartan-N1-glucuronide -> D-glucuronate + H+ + Losartan  (cytosol)
   Genes: 1005407.3.1899_56.peg or 1005407.3.1900_56.peg

111. Losartan-M4 (glucuronide derivative) beta-glucuronidase
   H2O + Losartan-M4 (glucuronide derivative) -> D-glucuronate + H+ + Losartan-E3174/ losartan-M6  (cytosol)
   Genes: 1005407.3.1899_56.peg or 1005407.3.1900_56.peg

112. Losartan-N2-glucuronide / Losartan-M7 beta-glucuronidase
   H2O + Losartan-N2-glucuronide / Losartan-M7 -> D-glucuronate + H+ + Losartan  (cytosol)
   Genes: 1005407.3.1899_56.peg or 1005407.3.1900_56.peg

113. Midazolam-glucuronide beta-glucuronidase
   H2O + Midazolam-Glucuronide -> D-glucuronate + H+ + Midazolam  (cytosol)
   Genes: 1005407.3.1899_56.peg or 1005407.3.1900_56.peg

114. Midazolam Glucuronide beta-glucuronidase
   H2O + Midazolam Glucuronide -> D-glucuronate + Midazolam  (cytosol)
   Genes: 1005407.3.1899_56.peg or 1005407.3.1900_56.peg

115. Misonidazole Glucuronide beta-glucuronidase
   H2O + Misonidazole Glucuronide -> D-glucuronate + Misonidazole  (cytosol)
   Genes: 1005407.3.1899_56.peg or 1005407.3.1900_56.peg

116. Morphine 3-Glucuronide beta-glucuronidase
   H2O + Morphine 3-Glucuronide -> D-glucuronate + H+ + Morphine  (cytosol)
   Genes: 1005407.3.1899_56.peg or 1005407.3.1900_56.peg

117. Morphine 6-Glucuronide beta-glucuronidase
   H2O + Morphine 6-Glucuronide -> D-glucuronate + H+ + Morphine  (cytosol)
   Genes: 1005407.3.1899_56.peg or 1005407.3.1900_56.peg

118. Metronidazole Beta-D-Glucuronide beta-glucuronidase
   H2O + Metronidazole Beta-D-Glucuronide -> D-glucuronate + Metronidazole  (cytosol)
   Genes: 1005407.3.1899_56.peg or 1005407.3.1900_56.peg

119. Nisoldipine (M5) Glucuronide beta-glucuronidase
   H2O + Nisoldipine (M5) Glucuronide -> D-glucuronate + H+ + Nisoldipine (M5)  (cytosol)
   Genes: 1005407.3.1899_56.peg or 1005407.3.1900_56.peg

120. Norverapamil Glucuronide beta-glucuronidase
   H2O + H+ + Norverapamil Glucuronide -> D-glucuronate + Norverapamil  (cytosol)
   Genes: 1005407.3.1899_56.peg or 1005407.3.1900_56.peg

121. beta-glucuronidase reaction product export Norverapamil, periplasmatic
   Norverapamil [cytosol] -> Norverapamil [periplasm]

122. Nitrazepam Microbiota nitroreduction, periplasmatic
   3 H+ [periplasm] + 3 NADPH [cytosol] + Nitrazepam, Benzalin, Neozepam [periplasm] <-> 7-Amino Nitrozepam [periplasm] + 2 H2O [periplasm] + 3 NADP+ [cytosol]

123. N-Hydroxylated Phenacetin Glucuronide beta-glucuronidase
   N-Hydroxylated Phenacetin Glucuronide + H2O -> N-Hydroxylated Phenacetin + D-glucuronate  (cytosol)
   Genes: 1005407.3.1899_56.peg or 1005407.3.1900_56.peg

124. O-Desmethylepigalantamine Glucuronide beta-glucuronidase
   H2O + O-Desmethylepigalantamine Glucuronide -> D-glucuronate + O-Desmethylepigalantamine  (cytosol)
   Genes: 1005407.3.1899_56.peg or 1005407.3.1900_56.peg

125. O-Desmethylgalantamine Glucuronide beta-glucuronidase
   H2O + O-Desmethylgalantamine Glucuronide -> D-glucuronate + O-Desmethylgalantamine  (cytosol)
   Genes: 1005407.3.1899_56.peg or 1005407.3.1900_56.peg

126. Etravarine Monohydroxylated Glucuronide (M7) beta-glucuronidase
   H2O + Etravarine Monohydroxylated Glucuronide (M7) -> D-glucuronate + H+ + Etravarine Monohydroxylated (M1, M2, M3)  (cytosol)
   Genes: 1005407.3.1899_56.peg or 1005407.3.1900_56.peg

127. Phenobarbital O-Glucuronide beta-glucuronidase
   H2O + Phenobarbital O-Glucuronide -> D-glucuronate + P-Hydroxyphenobarbital  (cytosol)
   Genes: 1005407.3.1899_56.peg or 1005407.3.1900_56.peg

128. 3-(3-Hydroxyphenyl)Propionate Glucuronide beta-glucuronidase
   H2O + 3-(3-Hydroxyphenyl)Propionate Glucuronide -> D-glucuronate + p-hydroxyphenylpropionic acid  (cytosol)
   Genes: 1005407.3.1899_56.peg or 1005407.3.1900_56.peg

129. Phenacetin Glucuronide beta-glucuronidase
   H2O + Phenacetin Glucuronide -> N-Hydroxylated Phenacetin + D-glucuronate  (cytosol)
   Genes: 1005407.3.1899_56.peg or 1005407.3.1900_56.peg

130. Probenecid Acyl Beta-D-Glucuronide beta-glucuronidase
   H2O + Probenecid Acyl Beta-D-Glucuronide -> D-glucuronate + H+ + Probenecid  (cytosol)
   Genes: 1005407.3.1899_56.peg or 1005407.3.1900_56.peg

131. Prontosil Glucuronide beta-glucuronidase
   H2O + Prontosil Glucuronide -> D-glucuronate + Prontosil  (cytosol)
   Genes: 1005407.3.1899_56.peg or 1005407.3.1900_56.peg

132. Propranolol Glucuronide beta-glucuronidase
   H2O + Propranolol Glucuronide -> D-glucuronate + Propranolol  (cytosol)
   Genes: 1005407.3.1899_56.peg or 1005407.3.1900_56.peg

133. Paroxetine Mii Glucuronide beta-glucuronidase
   H2O + Paroxetine Mii Glucuronide -> D-glucuronate + H+ + Paroxetine Mii  (cytosol)
   Genes: 1005407.3.1899_56.peg or 1005407.3.1900_56.peg

134. Paroxetine Mi Glucuronide beta-glucuronidase
   H2O + Paroxetine Mi Glucuronide -> D-glucuronate + H+ + Paroxetine Mi  (cytosol)
   Genes: 1005407.3.1899_56.peg or 1005407.3.1900_56.peg

135. pitavastatin-glucuronide beta-glucuronidase
   2 H2O + pitavastatin-glucuronide -> 2 D-glucuronate + 2 H+ + pitavastatin  (cytosol)
   Genes: 1005407.3.1899_56.peg or 1005407.3.1900_56.peg

136. pravastatin glucuronide beta-glucuronidase
   H2O + pravastatin glucuronide -> D-glucuronate + pravastatin  (cytosol)
   Genes: 1005407.3.1899_56.peg or 1005407.3.1900_56.peg

137. Lactam N-Glucuronide Of R406 beta-glucuronidase
   H2O + Lactam N-Glucuronide Of R406 -> D-glucuronate + H+ + R406  (cytosol)
   Genes: 1005407.3.1899_56.peg or 1005407.3.1900_56.peg

138. Glucuronide R529 beta-glucuronidase
   H2O + Glucuronide R529 -> D-glucuronate + H+ + R529  (cytosol)
   Genes: 1005407.3.1899_56.peg or 1005407.3.1900_56.peg

139. Regorafenib-glucuronide beta-glucuronidase
   H2O + regorafenib-N-ß-glucuronide -> D-glucuronate + H+ + Regorafenib  (cytosol)
   Genes: 1005407.3.1899_56.peg or 1005407.3.1900_56.peg

140. Repaglinide Acyl-Beta-D-Glucuronide beta-glucuronidase
   H2O + Repaglinide Acyl-Beta-D-Glucuronide -> D-glucuronate + H+ + Repaglinide  (cytosol)
   Genes: 1005407.3.1899_56.peg or 1005407.3.1900_56.peg

141. SKF 104557 Carbamyl Glucuronide beta-glucuronidase
   H2O + SKF 104557 Carbamyl Glucuronide -> CO2 + D-glucuronate + H+ + SKF 104557 (N-Despropyl Ropinirole)  (cytosol)
   Genes: 1005407.3.1899_56.peg or 1005407.3.1900_56.peg

142. SKF 96990 Glucuronide beta-glucuronidase
   H2O + SKF 96990 Glucuronide -> D-glucuronate + SKF 96990  (cytosol)
   Genes: 1005407.3.1899_56.peg or 1005407.3.1900_56.peg

143. SKF 89124 Glucuronide beta-glucuronidase
   H2O + SKF 89124 Glucuronide -> D-glucuronate + Hydroxy Ropinirole  (cytosol)
   Genes: 1005407.3.1899_56.peg or 1005407.3.1900_56.peg

144. rosuvastatin-glucuronide beta-glucuronidase
   2 H2O + rosuvastatin-glucuronide -> 2 D-glucuronate + 2 H+ + rosuvastatin  (cytosol)
   Genes: 1005407.3.1899_56.peg or 1005407.3.1900_56.peg

145. R-6-Hydroxywarfarin Glucuronate beta-glucuronidase
   R-6-Hydroxywarfarin Glucuronate + H2O -> R-6-Hydroxywarfarin + D-glucuronate + 2 H+  (cytosol)
   Genes: 1005407.3.1899_56.peg or 1005407.3.1900_56.peg

146. R-7-Hydroxy Warfarin Glucuronate beta-glucuronidase
   R-7-Hydroxy Warfarin Glucuronate + H2O -> R-7-Hydroxywarfarin + D-glucuronate + 2 H+  (cytosol)
   Genes: 1005407.3.1899_56.peg or 1005407.3.1900_56.peg

147. R-8-Hydroxywarfarin Glucuronate beta-glucuronidase
   R-8-Hydroxywarfarin Glucuronate + H2O -> R-8-Hydroxywarfarin + D-glucuronate + 2 H+  (cytosol)
   Genes: 1005407.3.1899_56.peg or 1005407.3.1900_56.peg

148. SCH 488128 beta-glucuronidase
   H2O + SCH 488128 -> Ezetimibe + D-glucuronate  (cytosol)
   Genes: 1005407.3.1899_56.peg or 1005407.3.1900_56.peg

149. SCH 57871 Glucuronide beta-glucuronidase
   H2O + SCH 57871 Glucuronide -> D-glucuronate + SCH 57871  (cytosol)
   Genes: 1005407.3.1899_56.peg or 1005407.3.1900_56.peg

150. Selenate reductase (2-demethylmenaquinone), periplasmatic
   2-Demethylmenaquinol 8 [cytosol] + selenate [periplasm] -> 2-Demethylmenaquinone 8 [cytosol] + H2O [periplasm] + selenite [periplasm]

151. Selenate reductase (Menaquinol), periplasmatic
   Menaquinol 8 [cytosol] + selenate [periplasm] -> H2O [periplasm] + Menaquinone 8 [cytosol] + selenite [periplasm]

152. Nw 1689 Acyl Glucuronide beta-glucuronidase
   H2O + Nw 1689 Acyl Glucuronide -> D-glucuronate + H+ + Nw 1689 (N-Dealkylated Safinamide)  (cytosol)
   Genes: 1005407.3.1899_56.peg or 1005407.3.1900_56.peg

153. Sulfathiazole Glucuronide beta-glucuronidase
   H2O + Sulfathiazole Glucuronide -> D-glucuronate + Sulfathiazole  (cytosol)
   Genes: 1005407.3.1899_56.peg or 1005407.3.1900_56.peg

154. simvastatin-acyl-glucuronide beta-glucuronidase
   H2O + simvastatin-acyl-glucuronide -> D-glucuronate + H+ + simvastatin dihydroxy acid form  (cytosol)
   Genes: 1005407.3.1899_56.peg or 1005407.3.1900_56.peg

155. 2-Sulfamoylacetylphenol Glucuronide beta-glucuronidase
   H2O + 2-Sulfamoylacetylphenol Glucuronide -> D-glucuronate + H+ + 2-Sulfamoylacetylphenol  (cytosol)
   Genes: 1005407.3.1899_56.peg or 1005407.3.1900_56.peg

156. SN38 glucuronide beta-glucuronidase
   H2O + SN38 glucuronide -> D-glucuronate + H+ + SN-38  (cytosol)
   Genes: 1005407.3.1899_56.peg or 1005407.3.1900_56.peg

157. Sulfinpyrazone Glucuronide beta-glucuronidase
   H2O + Sulfinpyrazone Glucuronide -> D-glucuronate + Sulfinpyrazone  (cytosol)
   Genes: 1005407.3.1899_56.peg or 1005407.3.1900_56.peg

158. Sulfinpyrazone Sulfone Glucuronide beta-glucuronidase
   H2O + Sulfinpyrazone Sulfone Glucuronide -> D-glucuronate + Sulfinpyrazone Sulfone  (cytosol)
   Genes: 1005407.3.1899_56.peg or 1005407.3.1900_56.peg

159. Sitagliptin M3 (Ether Glucuronide Conjugate Of A Hydroxylated Derivative) beta-glucuronidase
   H2O + Sitagliptin M3 (Ether Glucuronide Conjugate Of A Hydroxylated Derivative) -> D-glucuronate + Sitagliptin  (cytosol)
   Genes: 1005407.3.1899_56.peg or 1005407.3.1900_56.peg

160. Sitagliptin M4 (N-Carbomyl Glucuronide Conjugate) beta-glucuronidase
   H2O + H+ + Sitagliptin M4 (N-Carbomyl Glucuronide Conjugate) -> CO2 + D-glucuronate + Sitagliptin  (cytosol)
   Genes: 1005407.3.1899_56.peg or 1005407.3.1900_56.peg

161. S-4-Hydroxywarfarin Glucuronate beta-glucuronidase
   S-4-Hydroxywarfarin Glucuronate + H2O -> S-4-Hydroxywarfarin + D-glucuronate + 2 H+  (cytosol)
   Genes: 1005407.3.1899_56.peg or 1005407.3.1900_56.peg

162. S-6-Hydroxywarfarin Glucuronate beta-glucuronidase
   S-6-Hydroxywarfarin Glucuronate + H2O -> S-6-Hydroxywarfarin + D-glucuronate + 2 H+  (cytosol)
   Genes: 1005407.3.1899_56.peg or 1005407.3.1900_56.peg

163. N-(2-Methyl-3-Chlorophenyl)-Anthranilic Acid beta-glucuronidase
   H2O + N-(2-Methyl-3-Chlorophenyl)-Anthranilic Acid -> D-glucuronate + H+ + Tolfenamic Acid  (cytosol)
   Genes: 1005407.3.1899_56.peg or 1005407.3.1900_56.peg

164. Troglitazone Glucuronide beta-glucuronidase
   H2O + Troglitazone Glucuronide -> D-glucuronate + Troglitazone  (cytosol)
   Genes: 1005407.3.1899_56.peg or 1005407.3.1900_56.peg

165. NAD(P) transhydrogenase, periplasmatic, EC 1.6.1.1
   2 H+ [periplasm] + NADH [cytosol] + NADP+ [cytosol] -> 2 H+ [cytosol] + NAD+ [cytosol] + NADPH [cytosol]

166. N-(2-Hydroxymethyl-3-Chlorophenyl)-Anthranilic Acid beta-glucuronidase
   H2O + N-(2-Hydroxymethyl-3-Chlorophenyl)-Anthranilic Acid -> D-glucuronate + H+ + Tolfenamic Acid 2  (cytosol)
   Genes: 1005407.3.1899_56.peg or 1005407.3.1900_56.peg

167. N-(2-Hydroxymethyl-3-Chloro-4-Hydroxyphenyl)-Anthranilic Acid beta-glucuronidase
   H2O + N-(2-Hydroxymethyl-3-Chloro-4-Hydroxyphenyl)-Anthranilic Acid -> D-glucuronate + H+ + Tolfenamic Acid 2A  (cytosol)
   Genes: 1005407.3.1899_56.peg or 1005407.3.1900_56.peg

168. N-(2-Formyl-3-Chlorophenyl) Anthranilic Acid beta-glucuronidase
   H2O + N-(2-Formyl-3-Chlorophenyl) Anthranilic Acid -> D-glucuronate + H+ + Tolfenamic Acid 3  (cytosol)
   Genes: 1005407.3.1899_56.peg or 1005407.3.1900_56.peg

169. Tolfenamic Acid M4A beta-glucuronidase
   H2O + Tolfenamic Acid M4A -> D-glucuronate + H+ + Tolfenamic Acid 1A  (cytosol)
   Genes: 1005407.3.1899_56.peg or 1005407.3.1900_56.peg

170. N-(2-Methyl-3- Chloro-4-Hydroxyphenyl)-Anthranilic Acid beta-glucuronidase
   H2O + N-(2-Methyl-3- Chloro-4-Hydroxyphenyl)-Anthranilic Acid -> D-glucuronate + H+ + Tolfenamic Acid 1A  (cytosol)
   Genes: 1005407.3.1899_56.peg or 1005407.3.1900_56.peg

171. Tolfenamic Acid M5A beta-glucuronidase
   H2O + Tolfenamic Acid M5A -> D-glucuronate + Tolfenamic Acid 1B  (cytosol)
   Genes: 1005407.3.1899_56.peg or 1005407.3.1900_56.peg

172. Tolfenamic Acid M5B beta-glucuronidase
   H2O + Tolfenamic Acid M5B -> D-glucuronate + N-(2-Methyl-3-Chloro-5-Hydroxyphenyl)-Anthranilic Acid  (cytosol)
   Genes: 1005407.3.1899_56.peg or 1005407.3.1900_56.peg

173. N-(2-Methyl-3-Chloro-5-Hydroxyphenyl)-Anthranilic Acid beta-glucuronidase
   H2O + N-(2-Methyl-3-Chloro-5-Hydroxyphenyl)-Anthranilic Acid -> D-glucuronate + H+ + Tolfenamic Acid 1B  (cytosol)
   Genes: 1005407.3.1899_56.peg or 1005407.3.1900_56.peg

174. N-(2-Carboxy-3-Chlorophenyl)-Anthranilic Acid beta-glucuronidase
   H2O + N-(2-Carboxy-3-Chlorophenyl)-Anthranilic Acid -> D-glucuronate + H+ + Tolfenamic Acid 4  (cytosol)
   Genes: 1005407.3.1899_56.peg or 1005407.3.1900_56.peg

175. N-(2-Methyl-3-Chloro-4-Metoxyphenyl)-Anthranilic Acid beta-glucuronidase
   H2O + N-(2-Methyl-3-Chloro-4-Metoxyphenyl)-Anthranilic Acid -> D-glucuronate + H+ + Tolfenamic Acid 1X  (cytosol)
   Genes: 1005407.3.1899_56.peg or 1005407.3.1900_56.peg

176. Telmisartan Glucuronide beta-glucuronidase
   H2O + Telmisartan Glucuronide -> D-glucuronate + H+ + Telmisartan  (cytosol)
   Genes: 1005407.3.1899_56.peg or 1005407.3.1900_56.peg

177. Tolcapone N-Acetyl Amino Glucuronide beta-glucuronidase
   H2O + Tolcapone N-Acetyl Amino Glucuronide -> D-glucuronate + Tolcapone N-Acetyl Amino Metabolite  (cytosol)
   Genes: 1005407.3.1899_56.peg or 1005407.3.1900_56.peg

178. Tolcapone Amine Glucuronide beta-glucuronidase
   H2O + Tolcapone Amine Glucuronide -> D-glucuronate + Tolcapone Amine Derivative  (cytosol)
   Genes: 1005407.3.1899_56.peg or 1005407.3.1900_56.peg

179. Tolcapone 3-Beta-D-Glucuronide beta-glucuronidase
   H2O + Tolcapone 3-Beta-D-Glucuronide -> D-glucuronate + Tolcapone  (cytosol)
   Genes: 1005407.3.1899_56.peg or 1005407.3.1900_56.peg

180. Tempol 1-O-Glucuronide And 4-O-Glucoside beta-glucuronidase
   H2O + Tempol 1-O-Glucuronide And 4-O-Glucoside -> D-glucuronate + H+ + Tempol 4-O-Glucoside  (cytosol)
   Genes: 1005407.3.1899_56.peg or 1005407.3.1900_56.peg

181. Tempol 4-O-Glucuronide beta-glucuronidase
   H2O + Tempol 4-O-Glucuronide -> D-glucuronate + H+ + Tempol Hydroxylamine  (cytosol)
   Genes: 1005407.3.1899_56.peg or 1005407.3.1900_56.peg

182. thiomethyl-sulphoxide-acetaminophen-glucuronide beta-glucuronidase
   H2O + thiomethyl-sulphoxide-acetaminophen-glucuronide -> D-glucuronate + thiomethyl-sulphoxide-conjugate-acetaminophen  (cytosol)
   Genes: 1005407.3.1899_56.peg or 1005407.3.1900_56.peg

183. Eltrombopag M3 (Glucuronide Conjugate) beta-glucuronidase
   2 S-Adenosyl-L-homocysteine + Eltrombopag M3 (Glucuronide Conjugate) + 4 H+ + 2 NADH -> 2 S-Adenosyl-L-methionine + D-glucuronate + 2 NAD+ + Sb-611855 (Intermediate Of M3)  (cytosol)
   Genes: 1005407.3.1899_56.peg or 1005407.3.1900_56.peg

184. glucuronide-conjugate of 3-methoxy-acetaminophen beta-glucuronidase
   S-Adenosyl-L-methionine + glucuronide-conjugate of 3-methoxy-acetaminophen + H2O -> 3-methoxy-acetaminophen + S-Adenosyl-L-homocysteine + D-glucuronate + H+  (cytosol)
   Genes: 1005407.3.1899_56.peg or 1005407.3.1900_56.peg

Genes: 1005407.3.1899_56.peg, 1005407.3.1900_56.peg, 1005407.3.1735_48.peg, 1005407.3.1736_48.peg, 1005407.3.355.peg